One subsystem of Treponema_bryantii_NK4A124_[TrebryNK4A124_FD]-draft (thh32/MiMiC2), a genome-scale metabolic model of Treponema bryantii NK4A124: 7 reactions and 2 genes.

1. D-glucose aldose-ketose-isomerase, EC 5.3.1.5
   D-Glucose ⇌ D-Fructose  (cytosol)
   Genes: scaffold00012_44589_45893

2. D-glucose aldose-ketose-isomerase, EC 5.3.1.5
   beta-D-Glucose ⇌ D-Fructose  (cytosol)
   Genes: scaffold00012_44589_45893

3. alpha-D-Glucose aldose-ketose-isomerase, EC 5.3.1.5
   ALPHA-D-GLUCOSE ⇌ D-Fructose  (cytosol)
   Genes: scaffold00012_44589_45893

4. D-xylose aldose-ketose-isomerase, EC 5.3.1.5
   Xylose ⇌ D-Lyxulose  (cytosol)
   Genes: scaffold00012_44589_45893

5. ATP:D-xylulose 5-phosphotransferase, EC 2.7.1.17
   ATP + D-Lyxulose → H+ + ADP + D-Xylulose5-phosphate  (cytosol)
   Genes: scaffold00012_98147_99310

6. D-xylose aldose-ketose-isomerase, EC 5.3.1.5
   alpha-D-Xylose ⇌ D-Lyxulose  (cytosol)
   Genes: scaffold00012_44589_45893

7. D-xylose aldose-ketose-isomerase, EC 5.3.1.5
   beta-D-Xylose ⇌ D-Lyxulose  (cytosol)
   Genes: scaffold00012_44589_45893

Subsystem: D-xylose degradation I